AGORA2 Escherichia coli DEC13C: Galactose metabolism
Organism: Escherichia coli DEC13C
17 reactions and 25 genes.

reaction | equation | compartment | EC | gene rule | PMID
GAL6PI: galactose-6-phosphate isomerase | 6-Phospho-D-galactose <-> D-Tagatose 6-phosphate | cytosol | 5.3.1.26 | BC76_RS23550 or WP_000151734.1 | -
GLTPD: Galactitol-1-phosphate dehydrogenase | Galactitol 1-phosphate + Nicotinamide adenine dinucleotide <-> proton + Nicotinamide adenine dinucleotide - reduced + D-Tagatose 6-phosphate | cytosol | 1.1.1.251 | (BC76_RS12375 or WP_000844199.1) or (WP_000844199.1 or BC76_RS12375) | -
GALCTND: galactonate dehydratase | D-Galactonate -> 2-Dehydro-3-deoxy-D-galactonate + Water | cytosol | 4.2.1.6 | BC76_RS03975 or BC76_RS03975 | -
DDGALK: 2-dehydro-3-deoxygalactonokinase | 2-Dehydro-3-deoxy-D-galactonate + ATP -> 2-Dehydro-3-deoxy-D-galactonate 6-phosphate + ADP + proton | cytosol | 2.7.1.58 | BC76_RS03965 | -
DDPGALA: 2-dehydro-3-deoxy-6-phosphogalactonate aldolase | 2-Dehydro-3-deoxy-D-galactonate 6-phosphate <-> Glyceraldehyde 3-phosphate + Pyruvate | cytosol | 4.1.2.21 | BC76_RS03970 or BC76_RS07320 | -
TGBPA: Tagatose-bisphosphate aldolase | D-Tagatose 1,6-biphosphate <-> Dihydroxyacetone phosphate + Glyceraldehyde 3-phosphate | cytosol | 4.1.2.40 | BC76_RS06900 | -
GTLPOR: galactitol-1-phosphate:NAD+ oxidoreductase | Galactitol 1-phosphate + Nicotinamide adenine dinucleotide <-> L-Tagatose 6-phosphate + Nicotinamide adenine dinucleotide - reduced | cytosol | - | WP_000844199.1 or BC76_RS12375 | -
KLGH: 3-Ketolactose galactohydrolase | 3-Ketolactose + Water <-> 3-Keto-beta-D-galactose + beta D-glucose | cytosol | - | BC76_RS22240 | -
LACZ: b-galactosidase | Water + Lactose -> D-Galactose + D-glucose | cytosol | 3.2.1.23 | BC76_RS22240 or BC76_RS22240 | -
DGALOR: D-Galactose:NAD+ 1-oxidoreductase | D-Galactose + proton + Nicotinamide adenine dinucleotide - reduced <-> galactitol + Nicotinamide adenine dinucleotide | cytosol | - | WP_001058807.1 | -
GALOR: D-Galactose:NADP+ 1-Oxidoreductase | D-Galactose + proton + Nicotinamide adenine dinucleotide phosphate - reduced <-> galactitol + Nicotinamide adenine dinucleotide phosphate | cytosol | 1.1.1.21 | WP_001058807.1 | -
GALK: Galactokinase | ATP + D-Galactose -> ADP + D-galactopyranose 1-phosphate + proton | cytosol | 2.7.1.6 | BC76_RS20345 or WP_000053415.1 | -
GALT: Galactose-1-Phosphate Uridylyltransferase | D-galactopyranose 1-phosphate + proton + UTP <-> Diphosphate + UDP-D-galactose(2-) | cytosol | 2.7.7.10, 2.7.7.64 | WP_000191531.1 or BC76_RS20340 | -
UDPG4E: UDPglucose 4-Epimerase | UDPglucose <-> UDP-D-galactose(2-) | cytosol | 5.1.3.2 | BC76_RS12660 or WP_001265443.1 or BC76_RS12605 or BC76_RS12595 or BC76_RS20335 | -
UGLT: UDPglucose-Hexose-1-Phosphate Uridylyltransferase | D-galactopyranose 1-phosphate + UDPglucose <-> D-Glucose 1-phosphate + UDP-D-galactose(2-) | cytosol | 2.7.7.12 | - | -
GALU: UTP-Glucose-1-Phosphate Uridylyltransferase | D-Glucose 1-phosphate + proton + UTP <-> Diphosphate + UDPglucose | cytosol | 2.7.7.9 | BC76_RS12600 or WP_000718995.1 or WP_000183075.1 or BC76_RS17215 | -
LHAH: 1,4-Lactone hydroxyacylhydrolase | 1,4-Lactone + Water <-> 4-Hydroxyacid + proton | cytosol | - | WP_000635545.1 | -